Polyprenyl Metabolism in an organism or community that the file does not name
Subsystem of SRR9220722.asm1 (Gibbons-Lab/2021_microbiome_course_data), a genome-scale metabolic model of an organism or community that the file does not name. It holds 6 reactions and 4 genes.
The model file names no subsystems; reactions are grouped by the subsystem or pathway that their identifiers have in BiGG, VMH, KEGG or MetaCyc, so a group may be only a fragment of its pathway.

reaction | equation | compartment | EC | gene rule | PMID
HMEDS | 2-C-methyl-D-erythritol 2,4-cyclodiphosphate + 2 Reduced ferredoxin => 2 Oxidized ferredoxin + H2O + Hmbpp c | cytosol | - | k141_1_67 | -
HMEDR | 2 H+ + Hmbpp c + NADH => H2O + Isopentenyl diphosphate + NAD+ | cytosol | - | k141_169_195 | -
DPPS: Decaprenyl synthase | Farnesyl diphosphate + 7 Isopentenyl diphosphate => All trans Decaprenyl diphosphate + 7 Diphosphate | cytosol | 2.5.1.91 | k141_128_170 or k141_169_335 | -
UDPDPS: Undecaprenyl-diphosphate synthase | All trans Decaprenyl diphosphate + Isopentenyl diphosphate + H+ => Diphosphate + Undecaprenyl diphosphate | cytosol | - | k141_169_335 | -
IPDPUDCT | Geranylgeranyl diphosphate + 7 Isopentenyl diphosphate + H+ => 7 Diphosphate + Undecaprenyl diphosphate | cytosol | - | k141_169_335 | -
MECDPDH: 2C-methyl-D-erythritol 2,4 cyclodiphosphate dehydratase | 2-C-methyl-D-erythritol 2,4-cyclodiphosphate + H+ => 1-hydroxy-2-methyl-2-(E)-butenyl 4-diphosphate + H2O | cytosol | - | k141_1_67 | -